Path2Models BMID000000140341: Alanine, aspartate and glutamate metabolism
Organism: Yersinia pestis biovar Microtus str. 91001
31 reactions and 30 genes.
The model assigns no subsystems; reactions are grouped by the KEGG pathway of their KEGG reaction, so a group may be only a fragment of its pathway. Arrows are two-way because the pipeline did not curate directions.

1. 5-phosphoribosylamine:diphosphate phospho-alpha-D-ribosyltransferase (glutamate-amidating), EC 2.4.2.14
   H2O + L-glutamine zwitterion + 5-phosphoribosyl diphosphate <=> diphosphate(3-) + 5-phosphonato-D-ribosylaminium(1-) + L-glutamate  (intracellular)
   Genes: YP_2392

2. hydrogen-carbonate:L-glutamine amido-ligase (ADP-forming, carbamate-phosphorylating), EC 6.3.5.5
   H2O + 2 ATP + L-glutamine zwitterion + bicarbonate <=> 2 H(+) + carbamoyl phosphate(2-) + 2 ADP + L-glutamate + phosphate  (intracellular)
   Genes: YP_3697 or YP_3698

3. carbamoyl-phosphate:L-aspartate carbamoyltransferase, EC 2.1.3.2
   H(+) + N-carbamoyl-L-aspartate(2-) + phosphate <=> carbamoyl phosphate(2-) + L-aspartate(1-)  (intracellular)
   Genes: YP_3842 or YP_3843

4. IMP:L-aspartate ligase (GDP-forming), EC 6.3.4.4
   H(+) + IMP(2-) + L-aspartate(1-) + GTP <=> 2 H(+) + GDP(2-) + N(6)-(1,2-dicarboxylatoethyl)-AMP(4-) + phosphate  (intracellular)
   Genes: YP_0534

5. N6-(1,2-dicarboxyethyl)AMP AMP-lyase (fumarate-forming), EC 4.3.2.2
   AMP + fumarate(2-) <=> N(6)-(1,2-dicarboxylatoethyl)-AMP(4-)  (intracellular)
   Genes: YP_1766

6. L-aspartate:ammonia ligase (AMP-forming), EC 6.3.1.1, 6.3.5.4
   H(+) + diphosphate(3-) + AMP + L-asparagine zwitterion <=> NH4(+) + ATP + L-aspartate(1-)  (intracellular)
   Genes: YP_0003 or YP_1090 or YP_1207 or YP_1961

7. L-aspartate:L-glutamine amido-ligase (AMP-forming), EC 6.3.5.4
   H2O + ATP + L-glutamine zwitterion + L-aspartate(1-) <=> H(+) + diphosphate(3-) + AMP + L-asparagine zwitterion + L-glutamate  (intracellular)
   Genes: YP_1090 or YP_0003 or YP_1207 or YP_1961 or YP_3811 or YP_3812

8. L-Asparagine amidohydrolase, EC 3.5.1.1, 3.5.1.38, 3.5.5.4
   NH4(+) + L-aspartate(1-) <=> L-asparagine zwitterion + H2O  (intracellular)
   Genes: YP_1207 or YP_1961 or YP_0003 or YP_1090

9. L-Aspartate:2-oxoglutarate aminotransferase, EC 2.6.1.1
   oxaloacetate + L-glutamate <=> 2-oxoglutarate + L-aspartate(1-)  (intracellular)
   Genes: YP_1183 or YP_2369

10. L-Alanine:2-oxoglutarate aminotransferase, EC 2.6.1.2
   pyruvate + L-glutamate <=> 2-oxoglutarate + L-alanine zwitterion  (intracellular)
   Genes: YP_2369 or YP_1183

11. L-Glutamate:NADP+ oxidoreductase (transaminating), EC 1.4.1.13
   H(+) + 2-oxoglutarate + L-glutamine zwitterion + NADPH <=> NADP(+) + 2 L-glutamate  (intracellular)
   Genes: YP_3811 or YP_3812 or YP_1183 or YP_3334 or YP_1090

12. L-glutamate:NAD+ oxidoreductase (transaminating), EC 1.4.1.14
   H(+) + NADH(2-) + 2-oxoglutarate + L-glutamine zwitterion <=> NAD(+) + 2 L-glutamate  (intracellular)
   Genes: YP_3811 or YP_3812 or YP_1183 or YP_3334 or YP_1090

13. L-Glutamate:NADP+ oxidoreductase (deaminating), EC 1.4.1.13, 1.4.1.2, 1.4.1.3, 1.4.1.4
   H2O + NADP(+) + L-glutamate <=> H(+) + NH4(+) + 2-oxoglutarate + NADPH  (intracellular)
   Genes: YP_3334 or YP_1183 or YP_3811 or YP_3812

14. 4-aminobutanoate:2-oxoglutarate aminotransferase, EC 2.6.1.19
   4-oxobutanoate + L-glutamate <=> 4-aminobutanoate + 2-oxoglutarate  (intracellular)
   Genes: YP_2711

15. 4-aminobutyrate transaminase (pyruvate dependent), EC 2.6.1.-, 2.6.1.96
   4-oxobutanoate + L-alanine zwitterion <=> 4-aminobutanoate + pyruvate  (intracellular)
   Genes: YP_2711

16. L-Alanine:glyoxylate aminotransferase, EC 2.6.1.44
   pyruvate + glycine <=> L-alanine zwitterion + glyoxylate  (intracellular)
   Genes: YP_2369

17. L-Alanine:NAD+ oxidoreductase (deaminating), EC 1.4.1.1
   H2O + L-alanine zwitterion + NAD(+) <=> H(+) + NADH(2-) + NH4(+) + pyruvate  (intracellular)
   Genes: YP_2369

18. Succinate-semialdehyde:NAD+ oxidoreductase, EC 1.2.1.16, 1.2.1.24
   2 H(+) + NADH(2-) + succinate(2-) <=> 4-oxobutanoate + H2O + NAD(+)  (intracellular)
   Genes: YP_1301

19. (S)-1-pyrroline-5-carboxylate:NAD+ oxidoreductase, EC 1.5.1.-, 1.5.1.12
   2 H2O + (S)-1-pyrroline-5-carboxylate + NAD(+) <=> H(+) + NADH(2-) + L-glutamate  (intracellular)
   Genes: YP_1542

20. L-Glutamate:ammonia ligase (ADP-forming), EC 6.3.1.2
   H(+) + L-glutamine zwitterion + ADP + phosphate <=> NH4(+) + ATP + L-glutamate  (intracellular)
   Genes: YP_0025 or YP_1682 or YP_3492

21. L-Glutamine amidohydrolase, EC 1.4.1.13, 1.4.7.1, 3.5.1.2, 3.5.1.38, 4.3.3.6, 6.3.5.4, 6.3.5.5
   H2O + L-glutamine zwitterion <=> NH4(+) + L-glutamate  (intracellular)
   Genes: YP_1682 or YP_3492 or YP_0025

22. (S)-1-pyrroline-5-carboxylate:NADP+ oxidoreductase, EC 1.5.1.12
   2 H2O + (S)-1-pyrroline-5-carboxylate + NADP(+) <=> H(+) + NADPH + L-glutamate  (intracellular)
   Genes: YP_1542

23. L-glutamine:D-fructose-6-phosphate isomerase (deaminating), EC 2.6.1.16
   L-glutamine zwitterion + beta-D-fructofuranose 6-phosphate(2-) <=> 2-ammonio-2-deoxy-D-glucopyranose 6-phosphate(1-) + L-glutamate  (intracellular)
   Genes: YP_4025 or YP_1086 or YP_1760

24. L-glutamate:NAD+ oxidoreductase (deaminating), EC 1.4.1.2, 1.4.1.3, 1.4.1.4
   H2O + NAD(+) + L-glutamate <=> H(+) + NADH(2-) + NH4(+) + 2-oxoglutarate  (intracellular)
   Genes: YP_3334 or YP_1183 or YP_3811 or YP_3812

25. L-Aspartic acid:oxygen oxidoreductase (deaminating), EC 1.4.3.15, 1.4.3.16, 1.4.3.2
   H2O + dioxygen + L-aspartate(1-) <=> NH4(+) + hydrogen peroxide + oxaloacetate  (intracellular)
   Genes: YP_2514

26. L-Aspartate ammonia-lyase, EC 3.5.1.38, 4.3.1.1
   NH4(+) + fumarate(2-) <=> L-aspartate(1-)  (intracellular)
   Genes: YP_0502

27. aspartate racemase, EC 5.1.1.13
   D-aspartate(1-) <=> L-aspartate(1-)  (intracellular)
   Genes: YP_2405

28. L-Citrulline:L-aspartate ligase (AMP-forming), EC 6.3.4.5
   H(+) + diphosphate(3-) + AMP + (N(omega)-L-arginino)succinate(1-) <=> L-citrulline zwitterion + ATP + L-aspartate(1-)  (intracellular)
   Genes: YP_1458

29. L-alanine:oxaloacetate aminotransferase, EC 2.6.1.12
   pyruvate + L-aspartate(1-) <=> L-alanine zwitterion + oxaloacetate  (intracellular)
   Genes: YP_2369

30. Succinate-semialdehyde:NADP+ oxidoreductase, EC 1.2.1.16, 1.2.1.79
   2 H(+) + succinate(2-) + NADPH <=> 4-oxobutanoate + H2O + NADP(+)  (intracellular)
   Genes: YP_1301

31. 2-(Nomega-L-arginino)succinate arginine-lyase (fumarate-forming), EC 4.3.2.1
   L-argininium(1+) + fumarate(2-) <=> (N(omega)-L-arginino)succinate(1-)  (intracellular)
   Genes: YP_3125

Genes: YP_2392, YP_1766, YP_0534, YP_3697, YP_3698, YP_3842, YP_3843, YP_0003, YP_1090, YP_1207, YP_1961, YP_3811, YP_3812, YP_2405, YP_2514, YP_1183, YP_2369, YP_1458, YP_0502, YP_3125, YP_1301, YP_3334, YP_2711, YP_0025, YP_1682, YP_3492, YP_1542, YP_4025, YP_1086, YP_1760